Nucleotide metabolism in Homo sapiens
Subsystem of blankName (saracardoso/Metabolic_Models), a genome-scale metabolic model of Homo sapiens. It holds 118 reactions and 159 genes.

1. MAR03965, EC 3.6.1.23
   dUDP + H2O → dUMP + H+ + Pi  (cytosol)
   Genes: DUT

2. MAR03968, EC 2.7.4.9
   ADP + dUDP ⇌ ATP + dUMP  (cytosol)
   Genes: DTYMK

3. MAR03966, EC 3.6.1.19
   ATP + H2O → AMP + H+ + PPi  (mitochondria)
   Genes: ITPA

4. MAR03967, EC 2.7.4.14
   CDP + GDP ⇌ CMP + GTP  (cytosol)
   Genes: CMPK1

5. MAR03999, EC 3.6.1.5
   ADP + H2O → AMP + H+ + Pi  (extracellular)
   Genes: ENTPD1 or ENTPD3 or ENTPD8
   Evidence: PMID 11278936 Closed in the default model.

6. MAR04024, EC 2.7.4.14, 2.7.4.25
   ADP + CDP ⇌ ATP + CMP  (cytosol)
   Genes: CMPK1
   Evidence: PMID 10462544, 11912132, 132087, 7581800, 8867780

7. MAR04026, EC 2.7.4.14
   ADP + CDP ⇌ ATP + CMP  (mitochondria)
   Genes: CMPK2
   Evidence: PMID 10462544, 11912132, 132087, 7581800, 8867780

8. MAR04054, EC 2.7.1.21
   ATP + thymidine → ADP + dTMP + H+  (cytosol)
   Genes: TK1
   Evidence: PMID 1063125, 14519855, 3457791 Closed in the default model.

9. MAR04061, EC 3.6.1.39, 3.6.1.5
   H2O + UTP → H+ + Pi + UDP  (extracellular)
   Genes: ENTPD1 or ENTPD3 or ENTPD8
   Evidence: PMID 15652174, 16752921, 17095758

10. MAR04083
   adenosine + ATP → ADP + AMP + H+  (mitochondria)
   Genes: ADK or DCK

11. MAR04136, EC 3.6.5.1, 3.6.5.2, 3.6.5.3, 3.6.5.4, 3.6.5.5, 3.6.5.6
   GTP + H2O → GDP + H+ + Pi  (extracellular)
   Genes: ENTPD2 or DNM2 or DNM1L or EEF1A2 or DNM1 or ENTPD1 or EFL1 or EEF1A1 or GFM2 or EEF2 or ENTPD3 or GFM1 or CANT1 or TUFM or ENTPD5 or ENTPD8 or ENTPD4 or ENTPD6 or DNM3
   Evidence: PMID 15652174, 16752921, 17095758

12. MAR04180, EC 2.7.1.48
   ATP + cytidine → ADP + CMP + H+  (cytosol)
   Genes: UCK1 or UCK2 or UCKL1
   Evidence: PMID 132087, 64250 Closed in the default model.

13. MAR04185, EC 2.7.7.4
   ATP + H+ + sulfate → adenylyl sulfate + PPi  (cytosol)
   Genes: PAPSS1 or PAPSS2
   Evidence: PMID 10679223 Closed in the default model.

14. MAR04186, EC 2.7.1.25
   adenylyl sulfate + ATP → ADP + H+ + PAPS  (cytosol)
   Genes: PAPSS1 or PAPSS2
   Evidence: PMID 10679223, 11931637

15. MAR04342, EC 3.6.1.5, 3.6.1.6
   H2O + IDP → H+ + IMP + Pi  (extracellular)
   Genes: ENTPD2 or ENTPD1 or ENTPD3 or CANT1 or ENTPD5 or ENTPD8 or ENTPD4 or ENTPD6
   Evidence: PMID 15652174, 16752921, 17095758 Closed in the default model.

16. MAR04344, EC 1.3.1.1
   5,6-Dihydrouracil + NAD+ ⇌ H+ + NADH + uracil  (cytosol)
   Evidence: PMID 1260500

17. MAR04680, EC 2.4.2.3
   2-deoxy-D-ribose-1-phosphate + uracil → deoxyuridine + Pi  (cytosol)
   Genes: UPP2 or UPP1
   Evidence: PMID 14038100, 14156740, 6198074, 7838140 Closed in the default model.

18. MAR04641, EC 2.7.1.21
   ATP + deoxyuridine → ADP + dUMP + H+  (cytosol)
   Genes: TK1
   Evidence: PMID 1063125, 16630572, 3457791 Closed in the default model.

19. MAR04483, EC 2.7.1.21
   ATP + thymidine → ADP + dTMP + H+  (mitochondria)
   Genes: TK2
   Evidence: PMID 1063125, 14519855, 3457791 Closed in the default model.

20. MAR04516, EC 3.6.1.12
   dCDP + H2O → dCMP + H+ + Pi  (cytosol)
   Genes: DCTPP1
   Evidence: PMID 6121703

21. MAR04507, EC 3.5.4.12
   dCMP + H2O → dUMP + NH3  (cytosol)
   Genes: DCTD
   Evidence: PMID 8448179

22. MAR08450, EC 2.7.4.14
   dCDP + dGDP ⇌ dCMP + dGTP  (cytosol)
   Genes: CMPK1

23. MAR08452, EC 2.7.4.14
   2 dCDP ⇌ dCMP + dCTP  (cytosol)
   Genes: CMPK1

24. MAR08454, EC 2.7.4.14
   dADP + dCDP ⇌ dATP + dCMP  (cytosol)
   Genes: CMPK1

25. MAR07160, EC 2.7.7.7
   0.3 dATP + 0.2 dCTP + 0.2 dGTP + 0.3 dTTP → DNA + PPi  (cytosol)
   Genes: (POLE4 and POLE3) or (POLD1 and POLD3 and POLD2 and POLD4) or (POLA2 and POLA1) or (POLA2 and POLD1 and POLD3 and POLE2 and POLA1 and POLD2 and POLE4 and POLE3 and POLD4 and POLE) or REV3L or POLQ or POLB or POLI or RFC5 or TENT4A or POLK or POLM or POLN or MYBBP1A or POLG or POLL or POLH or POLG2

26. MAR07163, EC 3.1.11.2
   DNA + H2O → 0.3 dAMP + 0.2 dCMP + 0.2 dGMP + 0.3 dTMP + H+  (cytosol)
   Genes: (RAD1 and RAD9A) or ATRIP or TREX2 or TREX1

27. MAR07802, EC 2.7.4.3
   2 dADP ⇌ dAMP + dATP  (cytosol)
   Genes: AK5

28. MAR07869, EC 2.7.4.14
   dADP + UDP ⇌ dATP + UMP  (cytosol)
   Genes: CMPK1

29. MAR08469, EC 2.7.4.14
   CDP + dADP ⇌ CMP + dATP  (cytosol)
   Genes: CMPK1

30. MAR07863, EC 2.7.4.14
   CDP + UDP ⇌ CTP + UMP  (cytosol)
   Genes: CMPK1

31. MAR07161, EC 2.7.7.6, 2.7.7.19, 2.7.7.52
   0.18 ATP + 0.3 CTP + 0.34 GTP + 0.18 UTP → PPi + RNA  (cytosol)
   Genes: (POLR3G or POLR3GL) and (PAPOLA or PAPOLG or TENT2 or PAPOLB) and (TUT7 or TUT4 or TUT1) and POLR2J and POLR3B and POLR2B and POLR3E and POLR1H and POLR1A and POLR2E and POLRMT and POLR2F and POLR3H and POLR2C and POLR2I and MTPAP and POLR1B and POLR3F and POLR1E and POLR2D and POLR2K and POLR3A and POLR3K and POLR2H and POLR2G and POLR3D and POLR1C and POLR2L and POLR2A and POLR3C and POLR1D

32. MAR07164, EC 3.1.11.2
   H2O + RNA → 0.18 AMP + 0.3 CMP + 0.34 GMP + H+ + 0.18 UMP  (cytosol)
   Genes: (RAD1 and RAD9A) or ATRIP or TREX2 or TREX1

33. MAR07865, EC 2.7.4.14
   2 UDP ⇌ UMP + UTP  (cytosol)
   Genes: CMPK1

34. MAR07867, EC 2.7.4.14
   GDP + UDP ⇌ GTP + UMP  (cytosol)
   Genes: CMPK1

35. MAR07871, EC 2.7.4.14
   dCDP + UDP ⇌ dCTP + UMP  (cytosol)
   Genes: CMPK1

36. MAR08471, EC 2.7.4.14
   CDP + dCDP ⇌ CMP + dCTP  (cytosol)
   Genes: CMPK1

37. MAR07873, EC 2.7.4.14
   dGDP + UDP ⇌ dGTP + UMP  (cytosol)
   Genes: CMPK1

38. MAR08448, EC 2.7.4.14
   CDP + dGDP ⇌ CMP + dGTP  (cytosol)
   Genes: CMPK1

39. MAR08456, EC 2.7.4.14
   dCDP + UDP ⇌ dCMP + UTP  (cytosol)
   Genes: CMPK1

40. MAR08461, EC 2.7.4.3
   dCDP + GDP ⇌ dCMP + GTP  (cytosol)
   Genes: AK5

41. MAR08463, EC 2.7.4.14
   CDP + dCDP ⇌ CTP + dCMP  (cytosol)
   Genes: CMPK1

42. MAR08465, EC 2.7.4.14
   2 CDP ⇌ CMP + CTP  (cytosol)
   Genes: CMPK1

43. MAR08467, EC 2.7.4.14
   CDP + UDP ⇌ CMP + UTP  (cytosol)
   Genes: CMPK1

44. MAR04601, EC 2.7.1.113
   ATP + deoxyguanosine → ADP + dGMP + H+  (mitochondria)
   Genes: DGUOK
   Evidence: PMID 15748706

45. MAR04633, EC 2.7.1.76
   ATP + deoxyadenosine → ADP + dAMP + H+  (cytosol)
   Genes: ADA
   Evidence: PMID 11812127, 202960

46. MAR04806, EC 2.1.2.2
   10-formyl-THF + GAR → H+ + N-formyl-GAR + THF  (cytosol)
   Genes: GART
   Evidence: PMID 11381136, 4084560, 9265631

47. MAR05394, EC 3.5.4.15
   guanosine + H2O → NH3 + xanthosine  (cytosol)
   Evidence: PMID 10348987, 14725335 Closed in the default model.

48. MAR07162, EC 2.7.7.8
   0.18 ADP + 0.3 CDP + 0.34 GDP + 0.18 UDP → Pi + RNA  (cytosol)
   Genes: (POLR3G or POLR3GL) and (PAPOLA or PAPOLG or TENT2 or PAPOLB) and (TUT7 or TUT4 or TUT1) and POLR2J and POLR3B and POLR2B and POLR3E and POLR1H and POLR1A and POLR2E and POLRMT and POLR2F and POLR3H and POLR2C and POLR2I and MTPAP and POLR1B and POLR3F and POLR1E and POLR2D and POLR2K and POLR3A and POLR3K and POLR2H and POLR2G and POLR3D and POLR1C and POLR2L and POLR2A and POLR3C and POLR1D

49. MAR07713, EC 3.1.3.5
   AMP + H2O → adenosine + Pi  (lysosome)
   Genes: NT5C2 or NT5C1A or NT5C3A or NT5C or NT5E or NT5C3B or NT5C1B or NT5M or NT5C1B-RDH14 Closed in the default model.

50. MAR07716, EC 3.1.3.5
   H2O + UMP → Pi + uridine  (lysosome)
   Genes: NT5C2 or NT5C1A or NT5C3A or NT5C or NT5E or NT5C3B or NT5C1B or NT5M or NT5C1B-RDH14 Closed in the default model.

51. MAR07721, EC 3.1.3.5
   CMP + H2O → cytidine + Pi  (lysosome)
   Genes: NT5C2 or NT5C1A or NT5C3A or NT5C or NT5E or NT5C3B or NT5C1B or NT5M or NT5C1B-RDH14 Closed in the default model.

52. MAR07725, EC 3.1.3.-
   dTMP + H2O → Pi + thymidine  (lysosome)
   Genes: NT5C2 or NT5C1A or NT5C3A or NT5C or NT5E or NT5C3B or NT5C1B or NT5M or NT5C1B-RDH14 Closed in the default model.

53. MAR07728, EC 3.1.3.5
   GMP + H2O → guanosine + Pi  (lysosome)
   Genes: NT5C2 or NT5C1A or NT5C3A or NT5C or NT5E or NT5C3B or NT5C1B or NT5M or NT5C1B-RDH14 Closed in the default model.

54. MAR07800, EC 2.7.4.3
   ADP + GDP ⇌ AMP + GTP  (cytosol)
   Genes: AK5

55. MAR07801, EC 2.7.4.10
   ADP + GDP ⇌ AMP + GTP  (mitochondria)
   Genes: AK3

56. MAR07866, EC 2.7.4.14
   2 UDP ⇌ UMP + UTP  (nucleus)
   Genes: CMPK1

57. MAR07864, EC 2.7.4.14
   CDP + UDP ⇌ CTP + UMP  (nucleus)
   Genes: CMPK1

58. MAR07885, EC 2.7.4.6
   ADP + CTP ⇌ ATP + CDP  (nucleus)
   Genes: NME1-NME2 or NME1 or NME2

59. MAR08449, EC 2.7.4.14
   CDP + dGDP ⇌ CMP + dGTP  (nucleus)
   Genes: CMPK1

60. MAR07874, EC 2.7.4.14
   dGDP + UDP ⇌ dGTP + UMP  (nucleus)
   Genes: CMPK1

61. MAR07888, EC 2.7.4.6
   ADP + dGTP ⇌ ATP + dGDP  (nucleus)
   Genes: NME1-NME2 or NME1 or NME2

62. MAR08451, EC 2.7.4.14
   dCDP + dGDP ⇌ dCMP + dGTP  (nucleus)
   Genes: CMPK1

63. MAR08453, EC 2.7.4.14
   2 dCDP ⇌ dCMP + dCTP  (nucleus)
   Genes: CMPK1

64. MAR08455, EC 2.7.4.14
   dADP + dCDP ⇌ dATP + dCMP  (nucleus)
   Genes: CMPK1

65. MAR07870, EC 2.7.4.14
   dADP + UDP ⇌ dATP + UMP  (nucleus)
   Genes: CMPK1

66. MAR07892, EC 2.7.4.6
   ADP + dATP ⇌ ATP + dADP  (nucleus)
   Genes: NME1-NME2 or NME1 or NME2

67. MAR08470, EC 2.7.4.14
   CDP + dADP ⇌ CMP + dATP  (nucleus)
   Genes: CMPK1

68. MAR07868, EC 2.7.4.14
   GDP + UDP ⇌ GTP + UMP  (nucleus)
   Genes: CMPK1

69. MAR07872, EC 2.7.4.14
   dCDP + UDP ⇌ dCTP + UMP  (nucleus)
   Genes: CMPK1

70. MAR07891, EC 2.7.4.6
   ADP + dCTP ⇌ ATP + dCDP  (nucleus)
   Genes: NME1-NME2 or NME1 or NME2

71. MAR08457, EC 2.7.4.14
   dCDP + UDP ⇌ dCMP + UTP  (nucleus)
   Genes: CMPK1

72. MAR08459, EC 2.7.4.14
   ADP + dCDP ⇌ ATP + dCMP  (nucleus)
   Genes: CMPK1

73. MAR08460, EC 2.7.4.14
   CDP + dCDP ⇌ CTP + dCMP  (nucleus)
   Genes: CMPK1

74. MAR08466, EC 2.7.4.14
   2 CDP ⇌ CMP + CTP  (nucleus)
   Genes: CMPK1

75. MAR08462, EC 2.7.4.14
   dCDP + GDP ⇌ dCMP + GTP  (nucleus)
   Genes: CMPK1

76. MAR08478, EC 2.7.1.74
   ADP + dCMP + H+ ⇌ ATP + deoxycytidine  (nucleus)
   Genes: DCK

77. MAR08479, EC 2.7.1.74
   dCMP + H+ + UDP ⇌ deoxycytidine + UTP  (nucleus)
   Genes: DCK

78. MAR08480, EC 3.5.4.5
   deoxycytidine + H2O → deoxyuridine + NH3  (nucleus)
   Genes: AICDA Closed in the default model.

79. MAR07884, EC 2.7.4.6
   ADP + UTP ⇌ ATP + UDP  (nucleus)
   Genes: NME1-NME2 or NME1 or NME2

80. MAR08468, EC 2.7.4.14
   CDP + UDP ⇌ CMP + UTP  (nucleus)
   Genes: CMPK1

81. MAR08472, EC 2.7.4.14
   CDP + dCDP ⇌ CMP + dCTP  (nucleus)
   Genes: CMPK1

82. MAR07876, EC 2.7.4.14
   ADP + UDP ⇌ ATP + UMP  (nucleus)
   Genes: CMPK1

83. MAR08458, EC 2.7.4.14
   ADP + CDP ⇌ ATP + CMP  (nucleus)
   Genes: CMPK1

84. MAR08464, EC 2.7.4.14
   CDP + GDP ⇌ CMP + GTP  (nucleus)
   Genes: CMPK1

85. MAR07875, EC 2.7.4.14
   ADP + UDP → ATP + UMP  (mitochondria)
   Genes: CMPK2 Closed in the default model.

86. MAR07717
   H2O + UMP → Pi + uridine  (mitochondria)
   Genes: NT5C2 or NT5C1A or NT5C3A or NT5C or NT5E or NT5C3B or NT5C1B or NT5M or NT5C1B-RDH14 Closed in the default model.

87. MAR07878, EC 2.7.4.6
   ADP + dITP ⇌ ATP + dIDP  (cytosol)
   Genes: NME1-NME2 or NME3 or NME4 or NME5 or NME7 or NME6 or NME1 or NME2

88. MAR07879, EC 3.6.1.19
   dITP + H2O → dIMP + H+ + PPi  (cytosol)
   Genes: ITPA

89. MAR07880, EC 3.1.3.-
   dIMP + H2O → deoxyinosine + Pi  (cytosol)
   Genes: NT5C

90. MAR07881, EC 2.7.4.6
   ADP + dITP ⇌ ATP + dIDP  (nucleus)
   Genes: NME1-NME2 or NME1 or NME2

91. MAR07882, EC 2.7.4.6
   ADP + GTP ⇌ ATP + GDP  (nucleus)
   Genes: NME1-NME2 or NME1 or NME2

92. MAR07883, EC 2.7.4.6
   ADP + UTP → ATP + UDP  (mitochondria)
   Genes: NME1-NME2 or NME3 or NME4 or NME5 or NME7 or AK9 or NME6 or NME1 or NME2 Closed in the default model.

93. MAR07886, EC 2.7.4.6
   ADP + dTTP ⇌ ATP + dTDP  (mitochondria)
   Genes: NME1-NME2 or NME3 or NME4 or NME5 or NME7 or AK9 or NME6 or NME1 or NME2

94. MAR07887, EC 2.7.4.6
   ADP + dTTP ⇌ ATP + dTDP  (nucleus)
   Genes: NME1-NME2 or NME1 or NME2

95. MAR07889, EC 2.7.4.6
   ADP + dUTP ⇌ ATP + dUDP  (nucleus)
   Genes: NME1-NME2 or NME1 or NME2

96. MAR07890, EC 2.7.4.6
   ADP + dCTP ⇌ ATP + dCDP  (mitochondria)
   Genes: NME1-NME2 or NME3 or NME4 or NME5 or NME7 or AK9 or NME6 or NME1 or NME2

97. MAR07893, EC 2.7.4.6
   ADP + ITP ⇌ ATP + IDP  (nucleus)
   Genes: NME1-NME2 or NME1 or NME2

98. MAR08083, EC 3.1.4.35
   cGMP + H2O → GMP + H+  (nucleus)
   Genes: PDE4A or PDE8A or PDE6C or PDE4C or PDE10A or PDE8B or PDE4D or PDE1A or PDE1B or PDE11A or PDE6A or PDE6B or IL18BP or PDE5A or PDE6H or PDE3B or PDE1C or PDE6D or PDE9A or PDE7B or PDE3A or PDE4B or PDE6G or PDE2A or PDE7A Closed in the default model.

99. MAR08085, EC 3.1.4.17
   cGMP + H2O → GMP + H+  (Golgi apparatus)
   Genes: PDE4A or PDE8A or PDE6C or PDE4C or PDE10A or PDE8B or PDE4D or PDE1A or PDE1B or PDE11A or PDE6A or PDE6B or IL18BP or PDE5A or PDE6H or PDE3B or PDE1C or PDE6D or PDE9A or PDE7B or PDE3A or PDE4B or PDE6G or PDE2A or PDE7A Closed in the default model.

100. MAR08087, EC 3.1.4.17
   cAMP + H2O → AMP + H+  (Golgi apparatus)
   Genes: PDE4A or PDE8A or PDE6C or PDE4C or PDE10A or PDE8B or PDE4D or PDE1A or PDE1B or PDE11A or PDE6A or PDE6B or IL18BP or PDE5A or PDE6H or PDE3B or PDE1C or PDE6D or PDE9A or PDE7B or PDE3A or PDE4B or PDE6G or PDE2A or PDE7A Closed in the default model.

101. MAR08443, EC 3.6.1.13
   ADP-glucose + H2O → AMP + glucose-1-phosphate + 2 H+  (cytosol)
   Genes: NUDT5 or ADPRM or NUDT9

102. MAR08444, EC 3.6.1.13
   ADP-mannose + H2O → AMP + 2 H+ + mannose-1-phosphate  (cytosol)
   Genes: NUDT5 or ADPRM or NUDT9

103. MAR08445
   ATP + cytidine → ADP + CMP + H+  (mitochondria)
   Genes: UCK1 or UCK2 or UCKL1 Closed in the default model.

104. MAR08446, EC 3.5.4.5
   cytidine + H2O → NH3 + uridine  (nucleus)
   Genes: AICDA Closed in the default model.

105. MAR08473, EC 3.5.4.4
   deoxyadenosine + H2O → deoxyinosine + NH3  (extracellular)
   Genes: ADA Closed in the default model.

106. MAR08474, EC 3.6.1.5, 3.6.1.6, 3.6.1.42
   ATP + 2 H2O → AMP + 2 H+ + 2 Pi  (extracellular)
   Genes: ENTPD2 or ENTPD1 or ENTPD3 or CANT1 or ENTPD5 or ENTPD8 or ENTPD4 or ENTPD6 Closed in the default model.

107. MAR08477
   ADP + dCMP + H+ ⇌ ATP + deoxycytidine  (mitochondria)
   Genes: DCK

108. MAR08481
   dADP + dGDP → dATP + dGMP  (mitochondria) Closed in the default model.

109. MAR08482, EC 1.8.1.9
   H+ + NADPH + oxidized thioredoxin → NADP+ + thioredoxin  (mitochondria)
   Genes: TXNRD2 or TXNRD3 or TXNRD1 Closed in the default model.

110. MAR08483, EC 3.6.1.23
   dUTP + H2O → dUMP + H+ + PPi  (nucleus)
   Genes: DUT

111. MAR08485, EC 3.6.1.6
   H2O + UDP → H+ + Pi + UMP  (Golgi apparatus)
   Genes: CANT1 or ENTPD4 or ENTPD6

112. MAR08486, EC 2.4.2.1
   adenosine + Pi ⇌ adenine + ribose-1-phosphate  (cytosol)
   Genes: PNP

113. MAR08487, EC 3.1.3.5
   H2O + UMP → Pi + uridine  (extracellular)
   Genes: NT5C3A or NT5E

114. MAR08488, EC 3.6.1.19
   H2O + XTP → H+ + PPi + xanthosine-5-phosphate  (cytosol)
   Genes: ITPA

115. MAR08489, EC 3.6.1.19
   H2O + ITP → H+ + IMP + PPi  (cytosol)
   Genes: ITPA

116. MAR04640, EC 2.7.4.4, 2.7.4.9
   ATP + dUMP → ADP + dUDP  (mitochondria)
   Genes: DTYMK
   Evidence: PMID 13363863, 13363863

117. MAR06625, EC 2.7.1.21
   ATP + deoxyuridine → ADP + dUMP + H+  (mitochondria)
   Genes: TK2 Closed in the default model.

118. MAR06626, EC 3.1.3.-
   dUMP + H2O → deoxyuridine + Pi  (mitochondria)
   Genes: NT5C or NT5M Closed in the default model.